Transport, Outer Membrane Porin in an organism or community that the file does not name
Subsystem of SRR9219925.asm1 (Gibbons-Lab/2021_microbiome_course_data), a genome-scale metabolic model of an organism or community that the file does not name. It holds 91 reactions and 3 genes.
The model file names no subsystems; reactions are grouped by the subsystem or pathway that their identifiers have in BiGG, VMH, KEGG or MetaCyc, so a group may be only a fragment of its pathway.

1. 5-Dehydro-D-gluconate transport via diffusion (extracellular to periplasm) (5DGLCNtex)
   5-Dehydro-D-gluconate [extracellular space] <=> 5-Dehydro-D-gluconate [periplasm]

2. 4-aminobutyrate transport via diffusion (extracellular to periplasm) (ABUTtex)
   4-Aminobutanoate [extracellular space] <=> 4-Aminobutanoate [periplasm]

3. N-Acetyl-D-glucosamine transport via diffusion (extracellular to periplasm) (ACGAtex)
   N-Acetyl-D-glucosamine [extracellular space] <=> N-Acetyl-D-glucosamine [periplasm]

4. Acetate transport via diffusion (extracellular to periplasm) (ACtex)
   Acetate [extracellular space] <=> Acetate [periplasm]

5. Adenine transport via diffusion (extracellular to periplasm) (ADEtex)
   Adenine [extracellular space] <=> Adenine [periplasm]

6. AEP transport via diffusion extracellular to periplasm (AEPtex)
   2-Aminoethylphosphonate [extracellular space] <=> 2-Aminoethylphosphonate [periplasm]

7. L-alanine transport via diffusion (extracellular to periplasm) (ALAtex)
   L-Alanine [extracellular space] <=> L-Alanine [periplasm]

8. Allose transport via diffusion (extracellular to periplasm) (ALLtex)
   D-Allose [extracellular space] <=> D-Allose [periplasm]

9. GlcNAc-anhMurNAc transport via diffusion (extracellular to periplasm) (ANHGMtex)
   N-Acetyl-D-glucosamine(anhydrous)N-Acetylmuramic acid [extracellular space] <=> N-Acetyl-D-glucosamine(anhydrous)N-Acetylmuramic acid [periplasm]

10. Arbutin transport via diffusion (extracellular to periplasm) (ARBTtex)
   Arbutin [extracellular space] => Arbutin [periplasm]

11. L-arabinose transport via diffusion (extracellular to periplasm) (ARBtex)
   L-Arabinose [extracellular space] <=> L-Arabinose [periplasm]

12. L-arginine transport via diffusion (extracellular to periplasm) (ARGtex)
   L-Arginine [extracellular space] <=> L-Arginine [periplasm]

13. Arsenite transport via diffusion (extracellular to periplasm) (ASO3tex)
   Arsenite [extracellular space] <=> Arsenite [periplasm]

14. L-aspartate transport via diffusion (extracellular to periplasm) (ASPtex)
   L-Aspartate [extracellular space] <=> L-Aspartate [periplasm]

15. Butyrate transport via diffusion (extracellular to periplasm) (BUTtex)
   Butyrate (n-C4:0) [extracellular space] <=> Butyrate (n-C4:0) [periplasm]

16. Cadmium (Cd+2) transport via diffusion (extracellular to periplasm) (CD2tex)
   Cadmium [extracellular space] <=> Cadmium [periplasm]

17. Chitobiose transport via diffusion (extracellular to periplasm) (CHTBStex)
   N,N'-diacetylchitobiose [extracellular space] <=> N,N'-diacetylchitobiose [periplasm]

18. Cellobiose transport transport via diffusion extracellular to periplasm (CLBtex)
   Cellobiose [extracellular space] <=> Cellobiose [periplasm]

19. Chloride (Cl-1) transport via diffusion (extracellular to periplasm) (CLtex)
   Chloride [extracellular space] <=> Chloride [periplasm]

20. Chloramphenicol transport via diffusion (extracellular to periplasm) (CMtex)
   Chloramphenicol [extracellular space] <=> Chloramphenicol [periplasm]

21. CO2 transport via diffusion (extracellular to periplasm) (CO2tex)
   CO2 [extracellular space] <=> CO2 [periplasm]
   Genes: none (spontaneous)

22. L-carnitine transport via diffusion (extracellular to periplasm) (CRNtex)
   L-Carnitine [extracellular space] <=> L-Carnitine [periplasm]

23. Cyanide transport via diffusion (extracellular to periplasm) (CYANtex)
   Hydrogen cyanide [extracellular space] <=> Hydrogen cyanide [periplasm]

24. 1,5-Diaminopentane transport via diffusion (extracellular to periplasm) (DAPtex)
   1,5-Diaminopentane [extracellular space] <=> 1,5-Diaminopentane [periplasm]

25. D-arabinose transport via diffusion (extracellular to periplasm) (DARBtex)
   D Arabinose [extracellular space] <=> D Arabinose [periplasm]

26. Decanoate transport via diffusion (extracellular to periplasm) (DCAtex)
   Decanoate (n-C10:0) [extracellular space] <=> Decanoate (n-C10:0) [periplasm]

27. Iron (II) transport via diffusion (extracellular to periplasm) (FE2tex)
   Fe2+ [extracellular space] <=> Fe2+ [periplasm]
   Genes: k141_736_17

28. Fumarate transport via diffusion (extracellular to periplasm) (FUMtex)
   Fumarate [extracellular space] <=> Fumarate [periplasm]

29. Glycero-3-phosphocholine transport via diffusion (extracellular to periplasm) (G3PCtex)
   Sn-Glycero-3-phosphocholine [extracellular space] <=> Sn-Glycero-3-phosphocholine [periplasm]

30. Glycero-3-phospho-1-inositol transport via diffusion (extracellular to periplasm) (G3PItex)
   Sn-Glycero-3-phospho-1-inositol [extracellular space] <=> Sn-Glycero-3-phospho-1-inositol [periplasm]

31. Glycerophosphserine transport via diffusion (extracellular to periplasm) (G3PStex)
   Glycerophosphoserine [extracellular space] <=> Glycerophosphoserine [periplasm]

32. Beta D-galactose transport via diffusion (extracellular to periplasm) (GALBDtex)
   Beta D-Galactose [extracellular space] <=> Beta D-Galactose [periplasm]

33. D-gluconate transport via diffusion (extracellular to periplasm) (GLCNtex)
   D-Gluconate [extracellular space] <=> D-Gluconate [periplasm]

34. D-glucuronat transport via diffusion (extracellular to periplasm) (GLCURtex)
   D-Glucuronate [extracellular space] <=> D-Glucuronate [periplasm]

35. L-glutamine transport via diffusion (extracellular to periplasm) (GLNtex)
   L-Glutamine [extracellular space] <=> L-Glutamine [periplasm]

36. L-glutamate transport via diffusion (extracellular to periplasm) (GLUtex)
   L-Glutamate [extracellular space] <=> L-Glutamate [periplasm]

37. Glycerol-2-phosphate transport via diffusion (extracellular to periplasm) (GLYC2Ptex)
   Glycerol 2-phosphate [extracellular space] <=> Glycerol 2-phosphate [periplasm]

38. Glycerol-3-phosphate transport via diffusion (extracellular to periplasm) (GLYC3Ptex)
   Glycerol 3-phosphate [extracellular space] <=> Glycerol 3-phosphate [periplasm]

39. Hydrogen peroxide transport via diffusion (external) (H2O2tex)
   Hydrogen peroxide [extracellular space] <=> Hydrogen peroxide [periplasm]
   Genes: none (spontaneous)

40. H2O transport via diffusion (extracellular to periplasm) (H2Otex)
   H2O [extracellular space] <=> H2O [periplasm]
   Genes: none (spontaneous)

41. Hydrogen transport via diffusion (extracellular to periplasm) (H2tex)
   Hydrogen [extracellular space] <=> Hydrogen [periplasm]
   Genes: k141_481_38 and k141_608_35

42. L-histidine transport via diffusion (extracellular to periplasm) (HIStex)
   L-Histidine [extracellular space] <=> L-Histidine [periplasm]

43. Hexanoate transport via diffusion (extracellular to periplasm) (HXAtex)
   Hexanoate (n-C6:0) [extracellular space] <=> Hexanoate (n-C6:0) [periplasm]

44. L-idonate transport via diffusion (extracellular to periplasm) (IDONtex)
   L-Idonate [extracellular space] <=> L-Idonate [periplasm]

45. L-isoleucine transport via diffusion (extracellular to periplasm) (ILEtex)
   L-Isoleucine [extracellular space] <=> L-Isoleucine [periplasm]

46. Indole transport via diffusion (extracellular to periplasm) (INDOLEtex)
   Indole [extracellular space] <=> Indole [periplasm]

47. Potassium transport via diffusion (extracellular to periplasm) (Ktex)
   Potassium [extracellular space] <=> Potassium [periplasm]

48. L-alanyl-L-glutamate transport via diffusion (extracellular to periplasm) (LALALGLUtex)
   L-alanine-L-glutamate [extracellular space] <=> L-alanine-L-glutamate [periplasm]

49. Lactose transport via diffusion (extracellular to periplasm) (LCTStex)
   Lactose [extracellular space] <=> Lactose [periplasm]

50. L-lysine transport via diffusion (extracellular to periplasm) (LYStex)
   L-Lysine [extracellular space] <=> L-Lysine [periplasm]

51. D-Malate transport via diffusion (extracellular to periplasm) (MALDtex)
   D-Malate [extracellular space] <=> D-Malate [periplasm]

52. Malate transport via diffusion (extracellular to periplasm) (MALtex)
   L-Malate [extracellular space] <=> L-Malate [periplasm]

53. 2-O-alpha-mannosyl-D-glycerate transport via diffusion (extracellular to periplasm) (MANGLYCtex)
   2(alpha-D-Mannosyl)-D-glycerate [extracellular space] <=> 2(alpha-D-Mannosyl)-D-glycerate [periplasm]

54. D-mannose transport via diffusion (extracellular to periplasm) (MANtex)
   D-Mannose [extracellular space] <=> D-Mannose [periplasm]

55. Methanol transport via diffusion (extracellular to periplasm) (MEOHtex)
   Methanol [extracellular space] <=> Methanol [periplasm]
   Genes: none (spontaneous)

56. D-methionine transport via diffusion (extracellular to periplasm) (METDtex)
   D-Methionine [extracellular space] <=> D-Methionine [periplasm]

57. L-methionine transport via diffusion (extracellular to periplasm) (METtex)
   L-Methionine [extracellular space] <=> L-Methionine [periplasm]

58. Magnesium (Mg+2) transport via diffusion (extracellular to periplasm) (MG2tex)
   Magnesium [extracellular space] <=> Magnesium [periplasm]

59. Molybdate transport via diffusion (extracellular to periplasm) (MOBDtex)
   Molybdate [extracellular space] <=> Molybdate [periplasm]

60. Ammonia transport via diffusion (extracellular to periplasm) (NH4tex)
   Ammonium [extracellular space] <=> Ammonium [periplasm]
   Genes: none (spontaneous)

61. Nickel transport via diffusion (extracellular to periplasm) (NI2tex)
   Nickel [extracellular space] <=> Nickel [periplasm]

62. Nitrite transport via diffusion (extracellular to periplasm) (NO2tex)
   Nitrite [extracellular space] <=> Nitrite [periplasm]

63. Nitrate transport via diffusion (extracellular to periplasm) (NO3tex)
   Nitrate [extracellular space] <=> Nitrate [periplasm]

64. Oxygen transport via diffusion (extracellular to periplasm) (O2tex)
   O2 [extracellular space] <=> O2 [periplasm]
   Genes: none (spontaneous)

65. Octanoate transport via diffusion (extracellular to periplasm) (OCTAtex)
   Octanoate (n-C8:0) [extracellular space] <=> Octanoate (n-C8:0) [periplasm]

66. Ornithine transport via diffusion (extracellular to periplasm) (ORNtex)
   Ornithine [extracellular space] <=> Ornithine [periplasm]

67. Phenethylamine transport via diffusion (extracellular to periplasm) (PEAMNtex)
   Phenethylamine [extracellular space] <=> Phenethylamine [periplasm]

68. Pantothenate transport via diffusion (extracellular to periplasm) (PNTOtex)
   (R)-Pantothenate [extracellular space] <=> (R)-Pantothenate [periplasm]

69. Propionate transport via diffusion (PPAtex)
   Propionate (n-C3:0) [extracellular space] <=> Propionate (n-C3:0) [periplasm]

70. L-Prolinylglycine transport via diffusion (extracellular to periplasm) (PROGLYtex)
   L-Prolinylglycine [extracellular space] <=> L-Prolinylglycine [periplasm]

71. L-proline transport via diffusion (extracellular to periplasm) (PROtex)
   L-Proline [extracellular space] <=> L-Proline [periplasm]

72. Putrescine transport via diffusion (extracellular to periplasm) (PTRCtex)
   Putrescine [extracellular space] <=> Putrescine [periplasm]

73. Pyruvate transport via diffusion (extracellular to periplasm) (PYRtex)
   Pyruvate [extracellular space] <=> Pyruvate [periplasm]

74. Raffinose transport transport via diffusion extracellular to periplasm (RAFFtex)
   Raffinose [extracellular space] <=> Raffinose [periplasm]

75. Ribose transport via diffusion (extracellular to periplasm) (RIBtex)
   D-Ribose [extracellular space] <=> D-Ribose [periplasm]

76. Selenate transport via diffusion (extracellular to periplasm) (SELtex)
   Selenate [extracellular space] <=> Selenate [periplasm]

77. L-serine transport via diffusion (extracellular to periplasm) (SERtex)
   L-Serine [extracellular space] <=> L-Serine [periplasm]

78. Selenite transport via diffusion (extracellular to periplasm) (SLNTtex)
   Selenite [extracellular space] <=> Selenite [periplasm]

79. Sulfate transport via diffusion (extracellular to periplasm) (SO4tex)
   Sulfate [extracellular space] <=> Sulfate [periplasm]

80. Succinate transport via diffusion (extracellular to periplasm) (SUCCtex)
   Succinate [extracellular space] <=> Succinate [periplasm]

81. Sucrose transport transport via diffusion (extracellular to periplasm) (SUCRtex)
   Sucrose [extracellular space] <=> Sucrose [periplasm]

82. D-tartrate transport via diffusion (extracellular to periplasm) (TARTRDtex)
   D-tartrate [extracellular space] <=> D-tartrate [periplasm]

83. Thiocyanate transport via diffusion (extracellular to periplasm) (TCYNTtex)
   Thiocyanate [extracellular space] <=> Thiocyanate [periplasm]

84. Tetrathionate transport via diffusion extracellular to periplasm (TETtex)
   Tetrathionate [extracellular space] <=> Tetrathionate [periplasm]

85. L-threonine transport via diffusion (extracellular to periplasm) (THRtex)
   L-Threonine [extracellular space] <=> L-Threonine [periplasm]

86. Trehalose transport via diffusion (extracellular to periplasm) (TREtex)
   Trehalose [extracellular space] <=> Trehalose [periplasm]

87. Tetracycline transport via diffusion (extracellular to periplasm) (TTRCYCtex)
   Tetracycline [extracellular space] <=> Tetracycline [periplasm]

88. Uracil transport via diffusion (extracellular to periplasm) (URAtex)
   Uracil [extracellular space] <=> Uracil [periplasm]

89. L-valine transport via diffusion (extracellular to periplasm) (VALtex)
   L-Valine [extracellular space] <=> L-Valine [periplasm]

90. Xanthine transport via diffusion (extracellular to periplasm) (XANtex)
   Xanthine [extracellular space] <=> Xanthine [periplasm]

91. D-xylose transport via diffusion (extracellular to periplasm) (XYLtex)
   D-Xylose [extracellular space] <=> D-Xylose [periplasm]

Genes: k141_736_17, k141_481_38, k141_608_35